Aminoacyl-tRNA biosynthesis - Campylobacter jejuni subsp. jejuni R14
KEGG pathway cjer00970
Organism: Campylobacter jejuni subsp. jejuni R14 (Prokaryotes > Bacteria > Campylobacterota > Campylobacter)
Projected from a reference pathway through KEGG orthologs, so not all of it need apply to this organism.
Class: Genetic Information Processing > Translation

## Reactions
  L-Tyrosine => L-Tyrosyl-tRNA(Tyr). ATP + L-Tyrosine + tRNA(Tyr) <=> AMP + Diphosphate + L-Tyrosyl-tRNA(Tyr) (R02918, EC 6.1.1.1). Catalysed by tyrosyl-tRNA synthetase: H730_07310.
  L-Alanine => L-Alanyl-tRNA. ATP + L-Alanine + tRNA(Ala) <=> AMP + Diphosphate + L-Alanyl-tRNA (R03038, EC 6.1.1.7). Catalysed by alanyl-tRNA synthetase: alaS (H730_03420).
  L-Arginine => L-Arginyl-tRNA(Arg). ATP + L-Arginine + tRNA(Arg) <=> AMP + Diphosphate + L-Arginyl-tRNA(Arg) (R03646, EC 6.1.1.19). Catalysed by arginyl-tRNA synthetase: argS (H730_06815).
  L-Asparaginyl-tRNA(Asn) => L-Aspartyl-tRNA(Asn). L-Asparaginyl-tRNA(Asn) + L-Glutamate + Orthophosphate + ADP <=> L-Aspartyl-tRNA(Asn) + L-Glutamine + ATP + H2O (R04212, EC 6.3.5.6). Catalysed by aspartyl-tRNA(Asn)/glutamyl-tRNA(Gln) amidotransferase subunit A: gatA (H730_06270); aspartyl-tRNA(Asn)/glutamyl-tRNA(Gln) amidotransferase subunit B: gatB (H730_06935); aspartyl-tRNA(Asn)/glutamyl-tRNA(Gln) amidotransferase subunit C: gatC (H730_02555).
  L-Cysteine => L-Cysteinyl-tRNA(Cys). ATP + L-Cysteine + tRNA(Cys) <=> AMP + Diphosphate + L-Cysteinyl-tRNA(Cys) (R03650, EC 6.1.1.16). Catalysed by cysteinyl-tRNA synthetase: cysS (H730_04910).
  Glutaminyl-tRNA => L-Glutamyl-tRNA(Gln). Glutaminyl-tRNA + L-Glutamate + Orthophosphate + ADP <=> L-Glutamyl-tRNA(Gln) + L-Glutamine + ATP + H2O (R03905, EC 6.3.5.7). Catalysed by aspartyl-tRNA(Asn)/glutamyl-tRNA(Gln) amidotransferase subunit A: gatA; aspartyl-tRNA(Asn)/glutamyl-tRNA(Gln) amidotransferase subunit B: gatB; aspartyl-tRNA(Asn)/glutamyl-tRNA(Gln) amidotransferase subunit C: gatC.
  Glycine => Glycyl-tRNA(Gly). ATP + Glycine + tRNA(Gly) <=> AMP + Diphosphate + Glycyl-tRNA(Gly) (R03654, EC 6.1.1.14). Catalysed by glycyl-tRNA synthetase alpha chain: glyQ (H730_04430); glycyl-tRNA synthetase beta chain: glyS (H730_07130).
  L-Histidine => L-Histidyl-tRNA(His). ATP + L-Histidine + tRNA(His) <=> AMP + Diphosphate + L-Histidyl-tRNA(His) (R03655, EC 6.1.1.21). Catalysed by histidyl-tRNA synthetase: hisS (H730_04690).
  L-Isoleucine => L-Isoleucyl-tRNA(Ile). ATP + L-Isoleucine + tRNA(Ile) <=> AMP + Diphosphate + L-Isoleucyl-tRNA(Ile) (R03656, EC 6.1.1.5). Catalysed by isoleucyl-tRNA synthetase: ileS (H730_06280).
  L-Leucine => L-Leucyl-tRNA. ATP + L-Leucine + tRNA(Leu) <=> AMP + Diphosphate + L-Leucyl-tRNA (R03657, EC 6.1.1.4). Catalysed by leucyl-tRNA synthetase: leuS (H730_06430).
  L-Lysine => L-Lysyl-tRNA. ATP + L-Lysine + tRNA(Lys) <=> AMP + Diphosphate + L-Lysyl-tRNA (R03658, EC 6.1.1.6). Catalysed by lysyl-tRNA synthetase, class II: lysS (H730_02570).
  L-Methionine => L-Methionyl-tRNA. ATP + L-Methionine + tRNA(Met) <=> AMP + Diphosphate + L-Methionyl-tRNA (R03659, EC 6.1.1.10). Catalysed by methionyl-tRNA synthetase: H730_05070.
  L-Methionyl-tRNA + 10-Formyltetrahydrofolate <=> Tetrahydrofolate + N-Formylmethionyl-tRNA (R03940, EC 2.1.2.9). Catalysed by methionyl-tRNA formyltransferase: fmt (H730_00515), H730_07505.
  L-Phenylalanine => L-Phenylalanyl-tRNA(Phe). ATP + L-Phenylalanine + tRNA(Phe) <=> AMP + Diphosphate + L-Phenylalanyl-tRNA(Phe) (R03660, EC 6.1.1.20). Catalysed by phenylalanyl-tRNA synthetase alpha chain: pheS (H730_05365); phenylalanyl-tRNA synthetase beta chain: pheT (H730_05360).
  L-Proline => L-Prolyl-tRNA(Pro). ATP + L-Proline + tRNA(Pro) <=> AMP + Diphosphate + L-Prolyl-tRNA(Pro) (R03661, EC 6.1.1.15). Catalysed by prolyl-tRNA synthetase: H730_03590.
  L-Serine => L-Seryl-tRNA(Ser). ATP + L-Serine + tRNA(Ser) <=> AMP + Diphosphate + L-Seryl-tRNA(Ser) (R03662, EC 6.1.1.11). Catalysed by seryl-tRNA synthetase: H730_02510.
  L-Threonine => L-Threonyl-tRNA(Thr). ATP + L-Threonine + tRNA(Thr) <=> AMP + Diphosphate + L-Threonyl-tRNA(Thr) (R03663, EC 6.1.1.3). Catalysed by threonyl-tRNA synthetase: thrS (H730_01345).
  L-Tryptophan => L-Tryptophanyl-tRNA(Trp). ATP + L-Tryptophan + tRNA(Trp) <=> AMP + Diphosphate + L-Tryptophanyl-tRNA(Trp) (R03664, EC 6.1.1.2). Catalysed by tryptophanyl-tRNA synthetase: H730_02505.
  L-Valine => L-Valyl-tRNA(Val). ATP + L-Valine + tRNA(Val) <=> AMP + Diphosphate + L-Valyl-tRNA(Val) (R03665, EC 6.1.1.9). Catalysed by valyl-tRNA synthetase: valS (H730_04745).
  L-Aspartate => L-Aspartyl-tRNA(Asp). tRNA(Asp) + L-Aspartate + ATP <=> L-Aspartyl-tRNA(Asp) + Diphosphate + AMP (R05577, EC 6.1.1.12). Catalysed by aspartyl-tRNA synthetase: aspS (H730_04080).
  L-Glutamate => L-Glutamyl-tRNA(Glu). tRNA(Glu) + L-Glutamate + ATP <=> L-Glutamyl-tRNA(Glu) + Diphosphate + AMP (R05578, EC 6.1.1.17). Catalysed by glutamyl-tRNA synthetase: H730_05105, gltX (H730_07390).
  L-Serine => L-Seryl-tRNA(Sec). ATP + L-Serine + tRNA(Sec) <=> AMP + Diphosphate + L-Seryl-tRNA(Sec) (R08218, EC 6.1.1.11). Catalysed by seryl-tRNA synthetase: H730_02510.
  L-Seryl-tRNA(Sec) => L-Selenocysteinyl-tRNA(Sec). L-Seryl-tRNA(Sec) + Selenophosphoric acid <=> L-Selenocysteinyl-tRNA(Sec) + Orthophosphate (R08219, EC 2.9.1.1). Catalysed by L-seryl-tRNA(Ser) seleniumtransferase: H730_07850.

## Other genes on the map
  H730_t09992: tRNA-Ala [K14218]
  H730_t09998: tRNA-Ala [K14218]
  H730_t10018: tRNA-Ala [K14218]
  H730_t10076: tRNA-Ala [K14218]
  H730_t10012: tRNA-Arg [K14219]
  H730_t10042: tRNA-Arg [K14219]
  H730_t10064: tRNA-Arg [K14219]
  H730_t10066: tRNA-Arg [K14219]
  H730_t10044: tRNA-Asn [K14220]
  H730_t10028: tRNA-Asp [K14221]
  H730_t10036: tRNA-Asp [K14221]
  H730_t10058: tRNA-Cys [K14222]
  H730_t10016: tRNA-Gln [K14223]
  H730_t09996: tRNA-Glu [K14224]
  H730_t10032: tRNA-Arg [K14224]
  H730_t10006: tRNA-Gly [K14225]
  H730_t10024: tRNA-Gly [K14225]
  H730_t10054: tRNA-Gly [K14225]
  H730_t10068: tRNA-His [K14226]
  H730_t09994: tRNA-Ile [K14227]
  H730_t10000: tRNA-Ile [K14227]
  H730_t10020: tRNA-Ile [K14227]
  H730_t10022: tRNA-Leu [K14228]
  H730_t10026: tRNA-Leu [K14228]
  H730_t10056: tRNA-Leu [K14228]
  H730_t10062: tRNA-Leu [K14228]
  H730_t10034: tRNA-Lys [K14229]
  H730_t10040: tRNA-Lys [K14229]
  H730_t10014: tRNA-Met [K14230]
  H730_t10046: tRNA-Met [K14230]
  H730_t10072: tRNA-Met [K14230]
  H730_t10048: tRNA-Phe [K14231]
  H730_t10070: tRNA-Pro [K14232]
  H730_t10050: tRNA-Ser [K14233]
  H730_t10060: tRNA-Ser [K14233]
  H730_t10074: tRNA-Ser [K14233]
  H730_t10002: tRNA-Thr [K14234]
  H730_t10008: tRNA-Thr [K14234]
  H730_t10010: tRNA-Trp [K14235]
  H730_t10004: tRNA-Tyr [K14236]
  H730_t10030: tRNA-Val [K14237]
  H730_t10038: tRNA-Val [K14237]
  H730_t10078: tRNA-Val [K14237]
  H730_t10052: tRNA-Sec [K14238]
